AGORA2 Clostridium perfringens NCTC 8239: Glutamate metabolism
Organism: Clostridium perfringens NCTC 8239
8 reactions and 19 genes.

- D-Glutamate <=> L-glutamate in the cytosol. glutamate racemase (EC 5.1.1.3), encoded by (AC7_RS09440 or WP_003472110.1) or (dapF [WP_003458678.1] or AC7_RS00295).
- 2-Oxoglutarate + L-alanine <=> L-glutamate + Pyruvate in the cytosol. L-Alanine Transaminase (EC 2.6.1.2), no gene assigned.
- ATP + L-glutamate + H+ <=> ADP + L-Glutamyl 1-phosphate in the cytosol. ATP:L-glutamate 1-phosphotransferase, encoded by AC7_RS13810 or I6G60_RS08860 [WP_003450483.1].
- ATP + L-glutamate + Ammonium => ADP + L-glutamine + H+ + phosphate in the cytosol. Glutamine Synthetase (EC 6.3.1.2), encoded by WP_003472107.1 or AC7_RS09445.
- L-glutamine + H2O => L-glutamate + Ammonium in the cytosol. glutaminase (EC 1.4.1.13, 1.4.7.1, 3.5.1.2, 3.5.1.38, 4.3.3.6, 6.3.4.2, 6.3.5.2, 6.3.5.4, 6.3.5.5), encoded by (WP_003472769.1 or AC7_RS01040 or AC7_RS04595) or AC7_RS10160.
- L-glutamate + H+ => 4-Aminobutanoate + CO2 in the cytosol. Glutamate Decarboxylase (EC 4.1.1.15), encoded by (I6G60_RS05045 [WP_003455061.1] or AC7_RS01355) or (WP_003471446.1 or AC7_RS04805).
- L-glutamate + H2O + NADP+ <=> 2-Oxoglutarate + H+ + NADPH + Ammonium in the cytosol. glutamate dehydrogenase (NADP) (EC 1.4.1.4), encoded by AC7_RS07390.
- 2 L-glutamate + NADP+ <=> 2-Oxoglutarate + L-glutamine + H+ + NADPH in the cytosol. L-Glutamate:NADP+ oxidoreductase (transaminating) (EC 1.4.1.13), encoded by AC7_RS08345 and AC7_RS13945.